One subsystem of AGORA2 Helicobacter pylori HP250AFiii, a genome-scale metabolic model of Helicobacter pylori HP250AFiii, version 2.01: 3 reactions and 4 genes.
Reactions are grouped by the subsystem they have in other AGORA2 strains.

reaction | equation | compartment | EC | gene rule | PMID
Imidazole Acetaldeyde Dehydrogenase | H2O + imidazole-4-acetaldehyde + NAD+ → 2 H+ + imidazol-4-ylacetate + NADH | cytoplasm | 1.2.1.3 | WP_001950236.1 | -
iad[c] amidohydrolase | H2O + Indole-3-acetamide → indole-3-acetate + Ammonium | cytoplasm | 3.5.1.4 | HMPREF1439_RS09630 | -
Imidazolonepropionase | 4-Imidazolone-5-propanoate + H2O → N-Formimidoyl-L-glutamate + H+ | cytoplasm | 3.5.2.7 | WP_025448449.1 or HMPREF1439_RS08365 | -

Subsystem: Histidine metabolism